NP_bin_56_pep (JianfengLiu1/Biohydrogen_GEMs_iMeta): Cofactor and Prosthetic Group Metabolism
Organism: an organism or community that the file does not name
9 reactions and 8 genes.
The model file names no subsystems; reactions are grouped by the subsystem or pathway that their identifiers have in BiGG, VMH, KEGG or MetaCyc, so a group may be only a fragment of its pathway.

1. 4-Hydroxy-L-threonine synthase
   H2O + O-Phospho-4-hydroxy-L-threonine → 4-Hydroxy-L-threonine + Phosphate  (cytosol)
   Genes: NP_bin_56_GM001434

2. Aminopyrimidine aminohydrolase
   H2O + Thiamin → 4-Amino-5-hydroxymethyl-2-methylpyrimidine + 4-Methyl-5-(2-hydroxyethyl)-thiazole + H+  (cytosol)

3. ATP:GTP 3'-diphosphotransferase, EC 2.7.6.5
   ATP + GTP → AMP + Guanosine 3'-diphosphate 5'-triphosphate + H+  (cytosol)
   Genes: NP_bin_56_GM000540

4. Riboflavin synthase
   4-(1-D-Ribitylamino)-5-aminouracil + 3,4-dihydroxy-2-butanone 4-phosphate → 6,7-Dimethyl-8-(1-D-ribityl)lumazine + 2 H2O + Phosphate  (cytosol)
   Genes: NP_bin_56_GM000391

5. Hydrogen peroxide reductase (thioredoxin), EC 1.11.1.15, 1.11.1.16
   Hydrogen peroxide + Reduced thioredoxin → 2 H2O + Oxidized thioredoxin  (cytosol)
   Genes: NP_bin_56_GM000160 or NP_bin_56_GM001389 or NP_bin_56_GM001421 or (NP_bin_56_GM000160 and NP_bin_56_GM001421)

6. Pantothenate synthase
   Beta-Alanine + ATP + (R)-Pantoate → AMP + (R)-Pantothenate + Diphosphate  (cytosol)

7. Glycine-cleavage complex
   GcvH N6-(lipoyl)lysine + Glycine + H+ → CO2 + S-Aminomethyldihydrolipoylprotein (gcvH)  (cytosol)
   Genes: NP_bin_56_GM000748 and NP_bin_56_GM001571

8. Glycine cleavage complex
   S-Aminomethyldihydrolipoylprotein (gcvH) + 5,6,7,8-Tetrahydrofolate → Dihydrolipolprotein (gcvH) + 5,10-Methylenetetrahydrofolate + Ammonium  (cytosol)
   Genes: NP_bin_56_GM001571

9. Glycine-cleavage complex
   Dihydrolipolprotein (gcvH) + NAD+ ⇌ GcvH N6-(lipoyl)lysine + H+ + NADH  (cytosol)
   Genes: NP_bin_56_GM001571